One subsystem of Prevotella_sp._TF2-5_[PrespTF25_FD]-draft (thh32/MiMiC2), a genome-scale metabolic model of Prevotella sp.: 23 reactions and 2 genes.

- H2O + NADP + 2,5-Dioxopentanoate <=> 2 H+ + 2-Oxoglutarate + NADPH in the cytosol. 2,5-dioxopentanoate:NADP+ 5-oxidoreductase (EC 1.2.1.3, 1.1.1.70), encoded by scaffold00011_43575_44978.
- H2O + NAD + Acetaldehyde => 2 H+ + NADH + Acetate in the cytosol. Acetaldehyde:NAD+ oxidoreductase (EC 1.2.1.3, 1.1.1.70), encoded by scaffold00011_43575_44978.
- 2 H+ + NADH + beta-Alanine <=> H2O + NAD + 3-Aminopropanal in the cytosol. 3-aminopropanal:NAD+ oxidoreductase (EC 1.2.1.19, 1.5.1.35), encoded by scaffold00011_43554_44972.
- H2O + NAD + D-Glyceraldehyde => 2 H+ + NADH + Glycerate in the cytosol. D-Glyceraldehyde:NAD+ oxidoreductase (EC 1.2.1.3, 1.1.1.70), encoded by scaffold00011_43575_44978.
- H2O + NADP + 4-Aminobutanal => 2 H+ + NADPH + GABA in the cytosol. 4-Aminobutyraldehyde:NAD+ oxidoreductase (EC 1.2.1.3, 1.1.1.70), encoded by scaffold00011_43575_44978.
- H2O + NAD + 4-Aminobutanal => 2 H+ + NADH + GABA in the cytosol. 4-aminobutanal:NAD+ 1-oxidoreductase (EC 1.2.1.19, 1.5.1.35), encoded by scaffold00011_43554_44972.
- H2O + NAD + Indoleacetaldehyde <=> 2 H+ + NADH + Indoleacetate in the cytosol. Indole-3-acetaldehyde:NAD+ oxidoreductase (EC 1.2.1.3, 1.1.1.70), encoded by scaffold00011_43575_44978.
- H2O + NAD + 2-Propyn-1-al <=> 2 H+ + NADH + Propynoate in the cytosol. 2-Propyn-1-al:NAD+ oxidoreductase (EC 1.2.1.3, 1.1.1.70), encoded by scaffold00011_43575_44978.
- 2 H2O + NAD + Glucurone => 3 H+ + NADH + D-Glucarate in the cytosol. D-Glucuronolactone:NAD+ oxidoreductase (EC 1.2.1.3, 1.1.1.70), encoded by scaffold00011_43575_44978.
- H2O + NAD + 4-Trimethylammoniobutanal <=> 2 H+ + NADH + gamma-butyrobetaine in the cytosol. 4-Trimethylammoniobutanal:NAD+ 1-oxidoreductase (EC 1.2.1.3, 1.1.1.70), encoded by scaffold00011_43575_44978.
- H2O + NAD + Protocatechuatealdehyde <=> 2 H+ + NADH + Homoprotocatechuate in the cytosol. 3,4-Dihydroxyphenylacetaldehyde:NAD+ oxidoreductase (EC 1.2.1.3, 1.1.1.70), encoded by scaffold00011_43575_44978.
- H2O + NAD + 3-Oxo-2-methylpropanoate <=> 2 H+ + NADH + Methylmalonate in the cytosol. (S)-Methylmalonate semialdehyde:NAD+ oxidoreductase (EC 1.2.1.3, 1.1.1.70), encoded by scaffold00011_43575_44978.
- H2O + NAD + Imidazole acetaldehyde <=> 2 H+ + NADH + 4-Imidazoleacetate in the cytosol. Imidazole acetaldehyde:NAD+ oxidoreductase (EC 1.2.1.3, 1.1.1.70), encoded by scaffold00011_43575_44978.
- H2O + NAD + 3alpha,7alpha-Dihydroxy-5beta-cholestan-26-al <=> 2 H+ + NADH + 3alpha,7alpha-Dihydroxy-5beta-cholestanate in the cytosol. 3alpha,7alpha-Dihydroxy-5beta-cholestan-26-al:NAD+ oxidoreductase (EC 1.2.1.3, 1.1.1.70), encoded by scaffold00011_43575_44978.
- H2O + NAD + 3,4-Dihydroxymandelaldehyde <=> 2 H+ + NADH + Dihydroxymandelic acid in the cytosol. 3,4-Dihydroxymandelaldehyde:NAD+ oxidoreductase (EC 1.2.1.3, 1.1.1.70), encoded by scaffold00011_43575_44978.
- H2O + NAD + 3-Methoxy-4-hydroxyphenylglycolaldehyde <=> 2 H+ + NADH + Vanillylmandelic acid in the cytosol. 3-Methoxy-4-hydroxyphenylglycolaldehyde:NAD+ oxidoreductase (EC 1.2.1.3, 1.1.1.70), encoded by scaffold00011_43575_44978.
- H2O + NAD + 5-Hydroxyindoleacetaldehyde <=> 2 H+ + NADH + 5-Hydroxyindoleacetate in the cytosol. 5-Hydroxyindoleacetaldehyde:NAD+ oxidoreductase (EC 1.2.1.3, 1.1.1.70), encoded by scaffold00011_43575_44978.
- H2O + NAD + N4-Acetylaminobutanal <=> 2 H+ + NADH + 4-Acetamidobutanoate in the cytosol. N4-Acetylaminobutanal:NAD+ oxidoreductase (EC 1.2.1.3, 1.1.1.70), encoded by scaffold00011_43575_44978.
- H2O + NAD + 2-Chloroethanal <=> 2 H+ + NADH + Chloroacetic acid in the cytosol. Chloroacetaldehyde:NAD+ oxidoreductase (EC 1.2.1.3, 1.1.1.70), encoded by scaffold00011_43575_44978.
- H2O + NAD + Perillaldehyde <=> 2 H+ + NADH + Perillic acid in the cytosol. Aldehyde:NAD+ oxidoreductase (EC 1.2.1.3, 1.1.1.70), encoded by scaffold00011_43575_44978.
- H2O + NAD + octanal <=> 2 H+ + NADH + octanoate in the cytosol. 1-octanal dehydrogenase (NAD+) (EC 1.2.1.3, 1.1.1.70), encoded by scaffold00011_43575_44978.
- H2O + NAD + 1-Octanal <=> 2 H+ + NADH + octanoate in the cytosol. fatty aldehyde dehydrogenase (EC 1.2.1.3, 1.1.1.70), encoded by scaffold00011_43575_44978.
- H2O + NAD + 3-Butyn-1-al <=> 2 H+ + NADH + 3-Butynoate in the cytosol. 3-Butyn-1-al:NAD+ oxidoreductase (EC 1.2.1.3, 1.1.1.70), encoded by scaffold00011_43575_44978.

Genes: scaffold00011_43575_44978, scaffold00011_43554_44972

Subsystem: hypotaurine degradation